Citric acid cycle in Escherichia coli PA45
Subsystem of AGORA2 Escherichia coli PA45, a genome-scale metabolic model of Escherichia coli PA45, version 2.01. It holds 23 reactions and 31 genes.

- Citrate ⇌ cis-Aconitate + H2O in the cytosol. aconitase (half-reaction A, Citrate hydro-lyase) (EC 4.2.1.3), encoded by BD57_RS24250 or (BD57_RS16325 and BD57_RS16325).
- cis-Aconitate + H2O ⇌ Isocitrate in the cytosol. aconitase (half-reaction B, Isocitrate hydro-lyase) (EC 4.2.1.3), encoded by BD57_RS24250 or (BD57_RS16325 and BD57_RS16325).
- Isocitrate + NAD+ → 2-Oxoglutarate + CO2 + NADH in the cytosol. isocitrate dehydrogenase NAD irreversible, no gene assigned.
- 2-Oxoglutarate + H+ + Thiamine diphosphate → 3-Carboxy-1-hydroxypropyl-ThPP + CO2 in the cytosol. 2-oxoglutarate dehydrogenase (EC 1.2.4.2), encoded by 1005511.3.259_13.peg or 1005511.3.932_11.peg or 1005511.3.933_12.peg.
- 3-Carboxy-1-hydroxypropyl-ThPP + lipoamide ⇌ S-Succinyldihydrolipoamide + Thiamine diphosphate in the cytosol. 3-Carboxy-1-hydroxypropyl-ThPP:lipoamide (EC 1.2.4.2), encoded by 1005511.3.259_13.peg or 1005511.3.932_11.peg or 1005511.3.933_12.peg.
- Isocitrate + NADP+ → 2-Oxoglutarate + CO2 + NADPH in the cytosol. Isocitrate Dehydrogenase (NADP) (EC 1.1.1.42), encoded by 1005511.3.1702_7.peg.
- Isocitrate → glyoxylate + Succinate in the cytosol. Isocitrate lyase (EC 4.1.3.1), encoded by 1005511.3.5117_41.peg.
- FAD + Succinate → FADH2 + Fumarate in the cytosol. succinate dehydrogenase, no gene assigned.
- Fumarate + Menaquinol 8 → Menaquinone 8 + Succinate in the cytosol. fumarate reductase (EC 1.3.99.1), encoded by 1005511.3.5278_26.peg or 1005511.3.5279_24.peg.
- Menaquinone 8 + Succinate → Fumarate + Menaquinol 8 in the cytosol. succinate dehydrogenase (irreversible) (menaquinone8), encoded by 1005511.3.927_29.peg or 1005511.3.928_33.peg.
- 2-Demethylmenaquinol 8 + Fumarate → 2-Demethylmenaquinone 8 + Succinate in the cytosol. fumarate reductase (EC 1.3.99.1), encoded by 1005511.3.5278_26.peg or 1005511.3.5279_24.peg.
- Ubiquinone-8 + Succinate → Fumarate + Ubiquinol-8 in the cytosol. succinate dehydrogenase (irreversible) (EC 1.3.5.2), encoded by 1005511.3.927_29.peg or 1005511.3.928_33.peg.
- Fumarate + Ubiquinol-8 → Ubiquinone-8 + Succinate in the cytosol. fumarate reductase (EC 1.3.99.1), no gene assigned.
- ATP + CoA + Succinate ⇌ ADP + phosphate + Succinyl-CoA in the cytosol. succinyl-CoA synthetase (ADP-forming) (EC 6.2.1.5), encoded by 1005511.3.934_21.peg or 1005511.3.935_20.peg.
- dihydrolipoamide + Succinyl-CoA → S-Succinyldihydrolipoamide + CoA in the cytosol. succinyl-CoA:enzyme N6-(dihydrolipoyl)lysine S-succinyltransferase, irreversible, encoded by 1005511.3.259_13.peg or 1005511.3.932_11.peg or 1005511.3.933_12.peg.
- Fumarate + H2O ⇌ L-malate in the cytosol. Fumarase (EC 4.2.1.2), encoded by 1005511.3.2308_36.peg or 1005511.3.2309_34.peg or 1005511.3.5246_35.peg or 1005511.3.5264_36.peg or 1005511.3.939_37.peg.
- FAD + L-malate → FADH2 + Oxaloacetate in the cytosol. (S)-Malate:FAD oxidoreductase, irreversible, encoded by BD57_RS10550.
- L-malate + NAD+ ⇌ H+ + NADH + Oxaloacetate in the cytosol. Malate Dehydrogenase (EC 1.1.1.299, 1.1.1.37), encoded by 1005511.3.4238_38.peg.
- Citrate + CoA + H+ ⇌ Acetyl-CoA + H2O + Oxaloacetate in the cytosol. Oxaloacetate synthase, reversible (EC 2.3.3.1, 2.3.3.3, 4.1.3.7), encoded by 1005511.3.924.peg.
- ATP + Oxaloacetate → ADP + CO2 + Phosphoenolpyruvate in the cytosol. phosphoenolpyruvate carboxykinase (EC 4.1.1.49), no gene assigned.
- L-malate + NAD+ → CO2 + NADH + Pyruvate in the cytosol. malic enzyme (NAD) (EC 1.1.1.38), encoded by BD57_RS15425.
- Citrate → Acetate + Oxaloacetate in the cytosol. Citrate Lyase (EC 4.1.3.6), encoded by BD57_RS21675 or BD57_RS21680 or BD57_RS21670.
- FADH2 + Ubiquinone-8 ⇌ FAD + Ubiquinol-8 in the cytosol. succinate dehyrdogenase (EC 1.3.99.1), encoded by ((BD57_RS21215 or BD57_RS00895) and (BD57_RS00900 or BD57_RS21210)) or BD57_RS0125980 or BD57_RS21220.

Genes: 1005511.3.259_13.peg, 1005511.3.932_11.peg, 1005511.3.933_12.peg, BD57_RS24250, BD57_RS16325, BD57_RS21675, BD57_RS21680, BD57_RS21670, 1005511.3.5278_26.peg, 1005511.3.5279_24.peg, 1005511.3.2308_36.peg, 1005511.3.2309_34.peg, 1005511.3.5246_35.peg, 1005511.3.5264_36.peg, 1005511.3.939_37.peg, 1005511.3.1702_7.peg, 1005511.3.5117_41.peg, BD57_RS10550, 1005511.3.4238_38.peg, BD57_RS15425, 1005511.3.924.peg, BD57_RS21215, BD57_RS00895, BD57_RS00900, BD57_RS21210, BD57_RS0125980, BD57_RS21220, 1005511.3.927_29.peg, 1005511.3.928_33.peg, 1005511.3.934_21.peg, 1005511.3.935_20.peg